One subsystem of blankName (SysBioChalmers/Yarrowia_Multifactor), a genome-scale metabolic model of Yarrowia lipolytica CLIB122: 79 reactions and 27 genes.

- ATP [vacuolar membrane] + 1-phosphatidyl-1D-myo-inositol [vacuolar membrane] + 8.65694 prot_Q6CI19 [cytoplasm] → 1-phosphatidyl-1D-myo-inositol 4-phosphate [vacuolar membrane] + ADP [vacuolar membrane] + H+_p+1 [vacuolar membrane]. phosphatidylinositol 4-kinase, encoded by YALI0A02453g.
- 1-phosphatidyl-1D-myo-inositol 4,5-bisphosphate + H2O + 0.0343943 prot_Q6CD33 → H+_p+1 + diglyceride + 1D-myo-inositol 1,4,5-trisphosphate in the cytoplasm. PI 4,5-P2 phospholipase C, encoded by YALI0C04180g.
- 5 H+_p+1 + ATP + 2 phosphate + myo-inositol 1,3,4,5,6-pentakisphosphate + 1065.41 prot_Q6C1R8 → ADP + 5,6-bis(diphospho)-1D-myo-inositol tetrakisphosphate + 2 H2O in the cytoplasm. diphosphoinositol-1,3,4,6-tetrakisphosphate synthase, encoded by YALI0F14025g.
- 5,6-bis(diphospho)-1D-myo-inositol tetrakisphosphate + 3 H2O + 12.7374 prot_Q6CHV1 → 6 H+_p+1 + 3 phosphate + myo-inositol 1,3,4,5,6-pentakisphosphate in the cytoplasm. diphosphoinositol-1,3,4,6-tetrakisphosphate diphosphohydrolase, encoded by YALI0A04675g.
- 2 H+_p+1 + myo-inositol hexakisphosphate + phosphate + 2.8813 prot_Q6CES1 → 4-diphospho-1D-myo-inositol pentakisphosphate + H2O in the cytoplasm. 4PP-IP5 depyrophosphorylation to IP6 (reversible), encoded by YALI0B13464g.
- 4-diphospho-1D-myo-inositol pentakisphosphate + H2O + 2.84236 prot_Q6CES1 → 2 H+_p+1 + myo-inositol hexakisphosphate + phosphate in the cytoplasm. 4PP-IP5 depyrophosphorylation to IP6, encoded by YALI0B13464g.
- 2 H+_p+1 + myo-inositol hexakisphosphate + phosphate + 0.944782 prot_Q6CHV1 → 4-diphospho-1D-myo-inositol pentakisphosphate + H2O in the cytoplasm. 4PP-IP5 depyrophosphorylation to IP6 (reversible), encoded by YALI0A04675g.
- 4-diphospho-1D-myo-inositol pentakisphosphate + H2O + 2.71927 prot_Q6CHV1 → 2 H+_p+1 + myo-inositol hexakisphosphate + phosphate in the cytoplasm. 4PP-IP5 depyrophosphorylation to IP6, encoded by YALI0A04675g.
- 2 H+_p+1 + 4-diphospho-1D-myo-inositol pentakisphosphate + ATP + 3.60898 prot_Q6C1R8 → 4,5-bis(diphospho)-1D-myo-inositol tetrakisphosphate + ADP + H2O in the cytoplasm. 4PP-IP5 pyrophosphorylation to 4,5-PP2-IP4, encoded by YALI0F14025g.
- 4,5-bis(diphospho)-1D-myo-inositol tetrakisphosphate + H2O + 10.9864 prot_Q6CES1 → 2 H+_p+1 + 5-diphospho-1D-myo-inositol pentakisphosphate + phosphate in the cytoplasm. 5PP-IP5 pyrophosphorylation to 4,5-PP2-IP4 (reversible), encoded by YALI0B13464g.
- H+_p+1 + myo-inositol hexakisphosphate + ATP + 3.55927 prot_Q6C1R8 → ADP + 5-diphospho-1D-myo-inositol pentakisphosphate in the cytoplasm. 5-diphosphoinositol-1,2,3,4,6-pentakisphosphate synthase, encoded by YALI0F14025g.
- 5-diphospho-1D-myo-inositol pentakisphosphate + H2O + 2.71927 prot_Q6CHV1 → 2 H+_p+1 + myo-inositol hexakisphosphate + phosphate in the cytoplasm. 5-diphosphoinositol-1,2,3,4,6-pentakisphosphate diphosphohydrolase, encoded by YALI0A04675g.
- 2 H+_p+1 + 5-diphospho-1D-myo-inositol pentakisphosphate + phosphate + 2.84236 prot_Q6CES1 → 4,5-bis(diphospho)-1D-myo-inositol tetrakisphosphate + H2O in the cytoplasm. 5PP-IP5 pyrophosphorylation to 4,5-PP2-IP4, encoded by YALI0B13464g.
- 2 H+_p+1 + 5-diphospho-1D-myo-inositol pentakisphosphate + phosphate + 2.84236 prot_Q6CES1 → 5,6-bis(diphospho)-1D-myo-inositol tetrakisphosphate + H2O in the cytoplasm. 5PP-IP5 pyrophosphorylation to 5,6-PP2-IP4, encoded by YALI0B13464g.
- 5,6-bis(diphospho)-1D-myo-inositol tetrakisphosphate + H2O + 10.9864 prot_Q6CES1 → 2 H+_p+1 + 5-diphospho-1D-myo-inositol pentakisphosphate + phosphate in the cytoplasm. 5PP-IP5 pyrophosphorylation to 5,6-PP2-IP4 (reversible), encoded by YALI0B13464g.
- 2 H+_p+1 + myo-inositol hexakisphosphate + phosphate + 2.8813 prot_Q6CES1 → 6-diphospho-1D-myo-inositol pentakisphosphate + H2O in the cytoplasm. 6PP-IP5 depyrophosphorylation to IP6 (reversible), encoded by YALI0B13464g.
- 6-diphospho-1D-myo-inositol pentakisphosphate + H2O + 2.84236 prot_Q6CES1 → 2 H+_p+1 + myo-inositol hexakisphosphate + phosphate in the cytoplasm. 6PP-IP5 depyrophosphorylation to IP6, encoded by YALI0B13464g.
- 2 H+_p+1 + myo-inositol hexakisphosphate + phosphate + 0.944782 prot_Q6CHV1 → 6-diphospho-1D-myo-inositol pentakisphosphate + H2O in the cytoplasm. 6PP-IP5 depyrophosphorylation to IP6 (reversible), encoded by YALI0A04675g.
- 6-diphospho-1D-myo-inositol pentakisphosphate + H2O + 2.71927 prot_Q6CHV1 → 2 H+_p+1 + myo-inositol hexakisphosphate + phosphate in the cytoplasm. 6PP-IP5 depyrophosphorylation to IP6, encoded by YALI0A04675g.
- 2 H+_p+1 + ATP + 6-diphospho-1D-myo-inositol pentakisphosphate + 3.60898 prot_Q6C1R8 → ADP + 5,6-bis(diphospho)-1D-myo-inositol tetrakisphosphate + H2O in the cytoplasm. 6PP-IP5 pyrophosphorylation to 5,6-PP2-IP4, encoded by YALI0F14025g.
- H2O [endoplasmic reticulum membrane] + 1-phosphatidyl-1D-myo-inositol 3-phosphate [endoplasmic reticulum membrane] + 0.0229488 prot_Q6CA45 [cytoplasm] → phosphate [endoplasmic reticulum membrane] + 1-phosphatidyl-1D-myo-inositol [endoplasmic reticulum membrane]. PI 3-P phosphatase, encoded by YALI0D05995g.
- 1-phosphatidyl-1D-myo-inositol [endoplasmic reticulum membrane] + coenzyme A [endoplasmic reticulum membrane] + 0.39284 prot_Q6C336 [cytoplasm] → sn-2-acyl-1-lysophosphatidylinositol [endoplasmic reticulum membrane] + acyl-CoA [endoplasmic reticulum membrane]. lysoPI acyltransferase, ER membrane (reversible), encoded by YALI0F02937g.
- sn-2-acyl-1-lysophosphatidylinositol [endoplasmic reticulum membrane] + acyl-CoA [endoplasmic reticulum membrane] + 0.921262 prot_Q6C336 [cytoplasm] → 1-phosphatidyl-1D-myo-inositol [endoplasmic reticulum membrane] + coenzyme A [endoplasmic reticulum membrane]. lysoPI acyltransferase, ER membrane, encoded by YALI0F02937g.
- H2O [Golgi membrane] + 1-phosphatidyl-1D-myo-inositol 3-phosphate [Golgi membrane] + 0.0229488 prot_Q6CA45 [cytoplasm] → phosphate [Golgi membrane] + 1-phosphatidyl-1D-myo-inositol [Golgi membrane]. PI 3-P phosphatase, encoded by YALI0D05995g.
- mannosylinositol phosphorylceramide A (C24) [Golgi] + 1-phosphatidyl-1D-myo-inositol [Golgi membrane] + 1.89715 prot_Q6C5P1 [cytoplasm] → inositol phosphomannosylinositol phosphoceramide A (C24) [Golgi] + diglyceride [Golgi membrane]. inositolphosphotransferase, encoded by YALI0E16434g. Closed in the default model.
- mannosylinositol phosphorylceramide A (C26) [Golgi] + 1-phosphatidyl-1D-myo-inositol [Golgi membrane] + 1.92625 prot_Q6C5P1 [cytoplasm] → inositol phosphomannosylinositol phosphoceramide A (C26) [Golgi] + diglyceride [Golgi membrane]. inositolphosphotransferase, encoded by YALI0E16434g. Closed in the default model.
- mannosylinositol phosphorylceramide B' (C24) [Golgi] + 1-phosphatidyl-1D-myo-inositol [Golgi membrane] + 1.83669 prot_Q6C5P1 [cytoplasm] → inositol phosphomannosylinositol phosphoceramide B' (C24) [Golgi] + diglyceride [Golgi membrane]. inositolphosphotransferase, encoded by YALI0E16434g. Closed in the default model.
- mannosylinositol phosphorylceramide B' (C26) [Golgi] + 1-phosphatidyl-1D-myo-inositol [Golgi membrane] + 1.86851 prot_Q6C5P1 [cytoplasm] → inositol phosphomannosylinositol phosphoceramide B' (C26) [Golgi] + diglyceride [Golgi membrane]. inositolphosphotransferase, encoded by YALI0E16434g. Closed in the default model.
- mannosylinositol phosphorylceramide B (C24) [Golgi] + 1-phosphatidyl-1D-myo-inositol [Golgi membrane] + 1.87954 prot_Q6C5P1 [cytoplasm] → inositol phosphomannosylinositol phosphoceramide B (C24) [Golgi] + diglyceride [Golgi membrane]. inositolphosphotransferase, encoded by YALI0E16434g. Closed in the default model.
- mannosylinositol phosphorylceramide B (C26) [Golgi] + 1-phosphatidyl-1D-myo-inositol [Golgi membrane] + 1.90934 prot_Q6C5P1 [cytoplasm] → inositol phosphomannosylinositol phosphoceramide B (C26) [Golgi] + diglyceride [Golgi membrane]. inositolphosphotransferase, encoded by YALI0E16434g. Closed in the default model.
- mannosylinositol phosphorylceramide C (C24) [Golgi] + 1-phosphatidyl-1D-myo-inositol [Golgi membrane] + 1.81439 prot_Q6C5P1 [cytoplasm] → inositol phosphomannosylinositol phosphoceramide C (C24) [Golgi] + diglyceride [Golgi membrane]. inositolphosphotransferase, encoded by YALI0E16434g. Closed in the default model.
- mannosylinositol phosphorylceramide C (C26) [Golgi] + 1-phosphatidyl-1D-myo-inositol [Golgi membrane] + 1.84705 prot_Q6C5P1 [cytoplasm] → inositol phosphomannosylinositol phosphoceramide C (C26) [Golgi] + diglyceride [Golgi membrane]. inositolphosphotransferase, encoded by YALI0E16434g. Closed in the default model.
- mannosylinositol phosphorylceramide D (C24) [Golgi] + 1-phosphatidyl-1D-myo-inositol [Golgi membrane] + 1.84488 prot_Q6C5P1 [cytoplasm] → inositol phosphomannosylinositol phosphoceramide D (C24) [Golgi] + diglyceride [Golgi membrane]. inositolphosphotransferase, encoded by YALI0E16434g. Closed in the default model.
- mannosylinositol phosphorylceramide D (C26) [Golgi] + 1-phosphatidyl-1D-myo-inositol [Golgi membrane] + 1.87597 prot_Q6C5P1 [cytoplasm] → inositol phosphomannosylinositol phosphoceramide D (C26) [Golgi] + diglyceride [Golgi membrane]. inositolphosphotransferase, encoded by YALI0E16434g. Closed in the default model.
- ceramide-2'-(C24) [Golgi] + 1-phosphatidyl-1D-myo-inositol [Golgi membrane] + 0.0080988 prot_Q6C5P1 [cytoplasm] → diglyceride [Golgi membrane] + inositol-P-ceramide B'-(C24) [Golgi]. IPC synthase, encoded by YALI0E16434g. Closed in the default model.
- ceramide-2'-(C26) [Golgi] + 1-phosphatidyl-1D-myo-inositol [Golgi membrane] + 0.0080988 prot_Q6C5P1 [cytoplasm] → diglyceride [Golgi membrane] + inositol-P-ceramide B'-(C26) [Golgi]. IPC synthase, encoded by YALI0E16434g. Closed in the default model.
- ceramide-3-(C24) [Golgi] + 1-phosphatidyl-1D-myo-inositol [Golgi membrane] + 0.0080988 prot_Q6C5P1 [cytoplasm] → diglyceride [Golgi membrane] + inositol-P-ceramide C-(C24) [Golgi]. IPC synthase, encoded by YALI0E16434g. Closed in the default model.
- ceramide-3-(C26) [Golgi] + 1-phosphatidyl-1D-myo-inositol [Golgi membrane] + 0.0080988 prot_Q6C5P1 [cytoplasm] → diglyceride [Golgi membrane] + inositol-P-ceramide C-(C26) [Golgi]. IPC synthase, encoded by YALI0E16434g. Closed in the default model.
- ceramide-1-(C24) [Golgi] + 1-phosphatidyl-1D-myo-inositol [Golgi membrane] + 0.0080988 prot_Q6C5P1 [cytoplasm] → diglyceride [Golgi membrane] + inositol-P-ceramide A-(C24) [Golgi]. IPC synthase, encoded by YALI0E16434g. Closed in the default model.
- ceramide-1-(C26) [Golgi] + 1-phosphatidyl-1D-myo-inositol [Golgi membrane] + 0.0080988 prot_Q6C5P1 [cytoplasm] → diglyceride [Golgi membrane] + inositol-P-ceramide A-(C26) [Golgi]. IPC synthase, encoded by YALI0E16434g. Closed in the default model.
- ceramide-2-(C24) [Golgi] + 1-phosphatidyl-1D-myo-inositol [Golgi membrane] + 0.0080988 prot_Q6C5P1 [cytoplasm] → diglyceride [Golgi membrane] + inositol-P-ceramide B-(C24) [Golgi]. IPC synthase, encoded by YALI0E16434g. Closed in the default model.
- ceramide-2-(C26) [Golgi] + 1-phosphatidyl-1D-myo-inositol [Golgi membrane] + 0.0080988 prot_Q6C5P1 [cytoplasm] → diglyceride [Golgi membrane] + inositol-P-ceramide B-(C26) [Golgi]. IPC synthase, encoded by YALI0E16434g. Closed in the default model.
- ceramide-4-(C24) [Golgi] + 1-phosphatidyl-1D-myo-inositol [Golgi membrane] + 0.0080988 prot_Q6C5P1 [cytoplasm] → diglyceride [Golgi membrane] + inositol-P-ceramide D-(C24) [Golgi]. IPC synthase, encoded by YALI0E16434g. Closed in the default model.
- ceramide-4-(C26) [Golgi] + 1-phosphatidyl-1D-myo-inositol [Golgi membrane] + 0.0080988 prot_Q6C5P1 [cytoplasm] → diglyceride [Golgi membrane] + inositol-P-ceramide D-(C26) [Golgi]. IPC synthase, encoded by YALI0E16434g. Closed in the default model.
- ATP [Golgi membrane] + 1-phosphatidyl-1D-myo-inositol [Golgi membrane] + 10.8442 prot_Q6CFY9 [cytoplasm] → ADP [Golgi membrane] + 1-phosphatidyl-1D-myo-inositol 4-phosphate [Golgi membrane] + H+_p+1 [Golgi membrane]. phosphatidylinositol 4-kinase, encoded by YALI0B02376g.
- H2O [Golgi membrane] + 1-phosphatidyl-1D-myo-inositol 4-phosphate [Golgi membrane] + 0.0229488 prot_Q6CA45 [cytoplasm] → phosphate [Golgi membrane] + 1-phosphatidyl-1D-myo-inositol [Golgi membrane]. PI 4-P phosphatase, encoded by YALI0D05995g.
- ATP [Golgi membrane] + 1-phosphatidyl-1D-myo-inositol [Golgi membrane] + 2.20427 prot_Q6C5U1 [cytoplasm] → ADP [Golgi membrane] + 1-phosphatidyl-1D-myo-inositol 4-phosphate [Golgi membrane] + H+_p+1 [Golgi membrane]. phosphatidylinositol 4-kinase, encoded by YALI0E15180g.
- 1-phosphatidyl-1D-myo-inositol 3,5-bisphosphate + H2O + 2.9876 prot_Q6CA28 → 1-phosphatidyl-1D-myo-inositol 3-phosphate + phosphate in the cytoplasm. PI 3,5-P2 phosphatase, encoded by YALI0D06413g.
- 1-phosphatidyl-1D-myo-inositol 3-phosphate + H2O + 2.9876 prot_Q6CA28 → 1-phosphatidyl-1D-myo-inositol + phosphate in the cytoplasm. PI 3-P phosphatase, encoded by YALI0D06413g.
- 1-phosphatidyl-1D-myo-inositol 4,5-bisphosphate + H2O + 2.9876 prot_Q6CA28 → 1-phosphatidyl-1D-myo-inositol 4-phosphate + phosphate in the cytoplasm. PI 4,5-P2 phosphatase, encoded by YALI0D06413g.
- 1-phosphatidyl-1D-myo-inositol 4-phosphate + H2O + 2.9876 prot_Q6CA28 → 1-phosphatidyl-1D-myo-inositol + phosphate in the cytoplasm. PI 4-P phosphatase, encoded by YALI0D06413g.
- H2O [endoplasmic reticulum membrane] + 1-phosphatidyl-1D-myo-inositol 4,5-bisphosphate [endoplasmic reticulum membrane] + 0.765337 prot_Q6C1Z2 [cytoplasm] → phosphate [endoplasmic reticulum membrane] + 1-phosphatidyl-1D-myo-inositol 4-phosphate [endoplasmic reticulum membrane]. PI 4,5-P2 phosphatase, encoded by YALI0F12177g.
- H2O [endoplasmic reticulum membrane] + 1-phosphatidyl-1D-myo-inositol 4-phosphate [endoplasmic reticulum membrane] + 0.0229488 prot_Q6CA45 [cytoplasm] → phosphate [endoplasmic reticulum membrane] + 1-phosphatidyl-1D-myo-inositol [endoplasmic reticulum membrane]. PI 4-P phosphatase, encoded by YALI0D05995g.
- D-glucose 6-phosphate + 1.6829 prot_Q6CFS3 → 1D-myo-inositol 1-phosphate in the cytoplasm. myo-inositol-1-phosphate synthase, encoded by YALI0B04312g.
- H2O + 1D-myo-inositol 1-phosphate + 3.71582 prot_Q6CAB0 → phosphate + myo-inositol in the cytoplasm. myo-inositol 1-phosphatase, encoded by YALI0D04378g.
- 1-phosphatidyl-1D-myo-inositol [nucleus] + ATP [nucleus] + 10.8442 prot_Q6CFY9 [cytoplasm] → 1-phosphatidyl-1D-myo-inositol 4-phosphate [nucleus] + H+_p+1 [nucleus] + ADP [nucleus]. phosphatidylinositol 4-kinase, encoded by YALI0B02376g.
- 1-phosphatidyl-1D-myo-inositol 4-phosphate [nucleus] + ATP [nucleus] + 22.8431 prot_Q6C0L8 [cytoplasm] → 1-phosphatidyl-1D-myo-inositol 4,5-bisphosphate [nucleus] + H+_p+1 [nucleus] + ADP [nucleus]. phosphatidylinositol-4-phosphate 5-kinase, encoded by YALI0F23573g.
- 1-phosphatidyl-1D-myo-inositol 4,5-bisphosphate [nucleus] + H2O [nucleus] + 0.0343943 prot_Q6CD33 [cytoplasm] → diglyceride [nucleus] + H+_p+1 [nucleus] + 1D-myo-inositol 1,4,5-trisphosphate [nucleus]. PI 4,5-P2 phospholipase C, encoded by YALI0C04180g.
- ATP [nucleus] + H+_p+1 [nucleus] + myo-inositol 1,3,4,5,6-pentakisphosphate [nucleus] + 12.4667 prot_Q6C6Q7 [cytoplasm] → ADP [nucleus] + myo-inositol hexakisphosphate [nucleus]. inositol-1,3,4,5,6-pentakisphosphate 2-kinase, encoded by YALI0E07161g.
- ATP [nucleus] + H+_p+1 [nucleus] + 1D-myo-inositol 1,3,4,5-tetrakisphosphate [nucleus] + 0.908235 prot_Q6CF09 [cytoplasm] → myo-inositol 1,3,4,5,6-pentakisphosphate [nucleus] + ADP [nucleus]. inositol-1,3,4,5-triphosphate 6-kinase, nucleus, encoded by YALI0B11286g.
- ATP [nucleus] + H+_p+1 [nucleus] + 1D-myo-inositol 1,4,5,6-tetrakisphosphate [nucleus] + 0.908235 prot_Q6CF09 [cytoplasm] → myo-inositol 1,3,4,5,6-pentakisphosphate [nucleus] + ADP [nucleus]. inositol-1,4,5,6- tetrakisphosphate 3-kinase, nucleus, encoded by YALI0B11286g.
- ATP [nucleus] + H+_p+1 [nucleus] + 1D-myo-inositol 1,4,5-trisphosphate [nucleus] + 222.194 prot_Q6CF09 [cytoplasm] → ADP [nucleus] + 1D-myo-inositol 1,4,5,6-tetrakisphosphate [nucleus]. inositol-1,4,5-triphosphate 6-kinase, nucleus, encoded by YALI0B11286g.
- ATP [nucleus] + H+_p+1 [nucleus] + 1D-myo-inositol 1,4,5-trisphosphate [nucleus] + 222.194 prot_Q6CF09 [cytoplasm] → ADP [nucleus] + 1D-myo-inositol 1,3,4,5-tetrakisphosphate [nucleus]. inositol-1,4,5-trisphosphate 3-kinase, nucleus, encoded by YALI0B11286g.
- ATP [vacuolar membrane] + 1-phosphatidyl-1D-myo-inositol [vacuolar membrane] + 32.8126 prot_Q6C299 [cytoplasm] → 1-phosphatidyl-1D-myo-inositol 3-phosphate [vacuolar membrane] + ADP [vacuolar membrane] + H+_p+1 [vacuolar membrane]. phosphatidylinositol 3-kinase, encoded by YALI0F09559g.
- 1-phosphatidyl-1D-myo-inositol 3-phosphate [vacuolar membrane] + ATP [vacuolar membrane] + 0.0380221 prot_Q6C473 [cytoplasm] → 1-phosphatidyl-1D-myo-inositol 3,5-bisphosphate [vacuolar membrane] + ADP [vacuolar membrane] + H+_p+1 [vacuolar membrane]. 1-phosphatidylinositol-3-phosphate 5-kinase, encoded by YALI0E29161g.
- H2O [vacuolar membrane] + 1-phosphatidyl-1D-myo-inositol 3,5-bisphosphate [vacuolar membrane] + 0.030002 prot_Q6C3P9 [cytoplasm] + 0.029252 prot_Q6CDN0 [cytoplasm] → 1-phosphatidyl-1D-myo-inositol 3-phosphate [vacuolar membrane] + phosphate [vacuolar membrane]. PI 3,5-P2 phosphatase, encoded by YALI0E33099g and YALI0B22682g.
- ATP [vacuolar membrane] + 1-phosphatidyl-1D-myo-inositol [vacuolar membrane] + 258234 prot_Q6C3L7 [cytoplasm] → 1-phosphatidyl-1D-myo-inositol 3-phosphate [vacuolar membrane] + ADP [vacuolar membrane] + H+_p+1 [vacuolar membrane]. phosphatidylinositol 3-kinase, encoded by YALI0E33774g.
- 1-phosphatidyl-1D-myo-inositol 3-phosphate [cell envelope] + ATP [cell envelope] + 22.8431 prot_Q6C0L8 [cytoplasm] → 1-phosphatidyl-1D-myo-inositol 3,5-bisphosphate [cell envelope] + ADP [cell envelope] + H+_p+1 [cell envelope]. 1-phosphatidylinositol-3-phosphate 5-kinase, encoded by YALI0F23573g.
- H2O [cell envelope] + 1-phosphatidyl-1D-myo-inositol 3,5-bisphosphate [cell envelope] + 2.9876 prot_Q6CA28 [cytoplasm] → phosphate [cell envelope] + 1-phosphatidyl-1D-myo-inositol 3-phosphate [cell envelope]. PI 3,5-P2 phosphatase, encoded by YALI0D06413g.
- H2O [cell envelope] + 1-phosphatidyl-1D-myo-inositol 3-phosphate [cell envelope] + 2.9876 prot_Q6CA28 [cytoplasm] → phosphate [cell envelope] + 1-phosphatidyl-1D-myo-inositol [cell envelope]. PI 3-P phosphatase, encoded by YALI0D06413g.
- 1-phosphatidyl-1D-myo-inositol [cell envelope] + ATP [cell envelope] + 20.7828 prot_Q6C4B9 [cytoplasm] → 1-phosphatidyl-1D-myo-inositol 4-phosphate [cell envelope] + ADP [cell envelope] + H+_p+1 [cell envelope]. phosphatidylinositol 4-kinase, encoded by YALI0E28153g.
- 1-phosphatidyl-1D-myo-inositol 4-phosphate [cell envelope] + ATP [cell envelope] + 22.8431 prot_Q6C0L8 [cytoplasm] → 1-phosphatidyl-1D-myo-inositol 4,5-bisphosphate [cell envelope] + ADP [cell envelope] + H+_p+1 [cell envelope]. phosphatidylinositol-4-phosphate 5-kinase, encoded by YALI0F23573g.
- H2O [cell envelope] + 1-phosphatidyl-1D-myo-inositol 4,5-bisphosphate [cell envelope] + 2.9876 prot_Q6CA28 [cytoplasm] → phosphate [cell envelope] + 1-phosphatidyl-1D-myo-inositol 4-phosphate [cell envelope]. PI 4,5-P2 phosphatase, encoded by YALI0D06413g.
- H2O [cell envelope] + 1-phosphatidyl-1D-myo-inositol 4-phosphate [cell envelope] + 2.9876 prot_Q6CA28 [cytoplasm] → phosphate [cell envelope] + 1-phosphatidyl-1D-myo-inositol [cell envelope]. PI 4-P phosphatase, encoded by YALI0D06413g.
- 1-phosphatidyl-1D-myo-inositol [cell envelope] + ATP [cell envelope] + 8.65694 prot_Q6CI19 [cytoplasm] → 1-phosphatidyl-1D-myo-inositol 4-phosphate [cell envelope] + ADP [cell envelope] + H+_p+1 [cell envelope]. phosphatidylinositol 4-kinase, encoded by YALI0A02453g.
- H2O [cell envelope] + 1-phosphatidyl-1D-myo-inositol [cell envelope] + 0.00978312 prot_Q6C5Q6 [cytoplasm] → fatty acid [cell envelope] + 1-acylglycerophosphoinositol [cell envelope] + H+_p+1 [cell envelope]. PI phospholipase B, encoded by YALI0E16060g.
- H2O [cell envelope] + 1-phosphatidyl-1D-myo-inositol [cell envelope] + 0.00884121 prot_Q6C9U9 [cytoplasm] → fatty acid [cell envelope] + 1-acylglycerophosphoinositol [cell envelope] + H+_p+1 [cell envelope]. PI phospholipase B, encoded by YALI0D08206g.
- H2O [cell envelope] + 1-phosphatidyl-1D-myo-inositol [cell envelope] + 0.00857286 prot_B5FVA8 [cytoplasm] → fatty acid [cell envelope] + 1-acylglycerophosphoinositol [cell envelope] + H+_p+1 [cell envelope]. PI phospholipase B, encoded by YALI0B01771g.
- H2O [cell envelope] + 1-phosphatidyl-1D-myo-inositol [cell envelope] + 0.00863066 prot_Q6C4Z3 [cytoplasm] → fatty acid [cell envelope] + 1-acylglycerophosphoinositol [cell envelope] + H+_p+1 [cell envelope]. PI phospholipase B, encoded by YALI0E22462g.

Subsystem: Inositol phosphate metabolism